520.1019 (emmamglass/ProbioticsAndWomensHealth): Drug metabolism - cytochrome P450
Organism: Bordetella pertussis
8 reactions and 16 genes.
The model file names no subsystems; reactions are grouped by the subsystem or pathway that their identifiers have in BiGG, VMH, KEGG or MetaCyc, so a group may be only a fragment of its pathway.
The model names genes by KEGG entries, such as ccup:BKK81_23820. These are probably homologs, not this organism's own genes.

reaction | equation | compartment | EC | gene rule | PMID
4-Glutathionyl Cyclophosphamide Hydrolase | Aldophosphamide + GSH ⇌ 4-Glutathionyl cyclophosphamide + H2O | cytosol | 2.5.1.18 | ccup:BKK81_23820 or sjp:SJA_C1-19860 or bpe:BP0519 or cthe:Chro_0852 or xhy:FZ025_16780 or bpe:BP1664 or bbm:BN115_1345 or bpe:BP2891 or bpe:BP3659 or bpe:BP0075 | -
2-phenyl-1,3-propanediol monocarbamate:NAD+ oxidoreductase | 2-Phenyl-1,3-propanediol monocarbamate + NAD ⇌ 3-Carbamoyl-2-phenylpropionaldehyde + NADH + H+ | cytosol | 1.1.1.1 | bpe:BP3751 or bpe:BP2601 or bpe:BP0777 or bpt:Bpet3517 | -
4-hydroxy-5-phenyltetrahydro-1,3-oxazin-2-one:NAD+ oxidoreductase | 4-Hydroxy-5-phenyltetrahydro-1,3-oxazin-2-one + NAD → 5-Phenyl-1,3-oxazinane-2,4-dione + NADH + H+ | cytosol | 1.1.1.1 | bpe:BP3751 or bpe:BP2601 or bpe:BP0777 or bpt:Bpet3517 | -
alcophosphamide:NAD+ oxidoreductase | NADH + H+ + Aldophosphamide ⇌ Alcophosphamide + NAD | cytosol | 1.1.1.1 | bpe:BP3751 or bpe:BP2601 or bpe:BP0777 or bpt:Bpet3517 | -
Demethylcitalopram:Oxygen Oxidoreductase(Deaminating)(Flavin-Containing) | Demethylcitalopram + H2O + O2 → Citalopram aldehyde + H2O2 + Methanamine | cytosol | 1.4.3.4 | thw:BMG03_05790 | -
Citalopram:oxygen oxidoreductase(deaminating)(flavin-containing) | Citalopram + H2O + O2 ⇌ (CH3)2NH + H2O2 + Citalopram aldehyde | cytosol | 1.4.3.4 | thw:BMG03_05790 | -
Didemethylcitalopram:Oxygen Oxidoreductase(Deaminating)(Flavin-Containing) | Didemethylcitalopram + H2O + O2 → NH3 + H2O2 + Citalopram aldehyde | cytosol | 1.4.3.4 | thw:BMG03_05790 | -
tamoxifen,NADPH:oxygen oxidoreductase (N-oxide-forming) | Tamoxifen + NADPH + O2 ⇌ Tamoxifen N-oxide + H2O + NADP | cytosol | 1.14.13.8 | slv:SLIV_37305 | -